Streptomycin biosynthesis - Methanosarcina sp. Kolksee
KEGG pathway mek00521
Organism: Methanosarcina sp. Kolksee (Prokaryotes > Archaea > Methanobacteriota > Methanosarcina)
Projected from a reference pathway through KEGG orthologs, so not all of it need apply to this organism.
Class: Metabolism > Biosynthesis of other secondary metabolites

Streptomycin is an aminocyclitol-aminoglycoside antibiotic produced by Streptomyces griseus. Streptomycin consists of aminocyclitol (streptidine), 6-deoxyhexose (streptose), and N-methyl-L-glucosamine moieties, which are formed by independent biosynthetic pathways. All of the moieties are derived from D-glucose. The streptidine moiety is synthesized via myo-inositol, which is then oxidized at C-1 and transaminated to give scyllo-inosamine. After phosphorylation, the compound is transamidinated by arginine. The same procedure is repeated at the C-3 position. The streptose moiety is made from D-glucose via a dTDP-glucose pathway. The exact biosynthetic route for the N-methyl-L-glucosamine moiety is unknown, though the biosynthetic gene cluster have been proposed.

dTDP-L-Rha biosynthesis, Glc-1P => dTDP-L-Rha (module M00793, complete in this genome):
Step 1: D-Glucose 1-phosphate => dTDP-glucose. dTTP + D-Glucose 1-phosphate <=> Diphosphate + dTDP-glucose (R02328, EC 2.7.7.24). Catalysed by glucose-1-phosphate thymidylyltransferase: MSKOL_0796, MSKOL_1913; UDP-N-acetylglucosamine diphosphorylase / glucose-1-phosphate thymidylyltransferase / UDP-N-acetylgalactosamine diphosphorylase / glucosamine-1-phosphate N-acetyltransferase / galactosamine-1-phosphate N-acetyltransferase: MSKOL_1916.
Step 2: dTDP-glucose => dTDP-4-oxo-6-deoxy-D-glucose. dTDP-glucose <=> dTDP-4-oxo-6-deoxy-D-glucose + H2O (R06513, EC 4.2.1.46). Catalysed by dTDP-glucose 4,6-dehydratase: MSKOL_0798, MSKOL_0802.
Step 3: dTDP-4-oxo-6-deoxy-D-glucose <=> dTDP-4-dehydro-beta-L-rhamnose (R06514, EC 5.1.3.13). Catalysed by dTDP-4-dehydrorhamnose 3,5-epimerase: MSKOL_0799.
Step 4: dTDP-4-dehydro-beta-L-rhamnose => dTDP-L-rhamnose. dTDP-L-rhamnose + NADP+ <=> dTDP-4-dehydro-beta-L-rhamnose + NADPH + H+ (R02777, EC 1.1.1.133). Catalysed by dTDP-4-dehydrorhamnose reductase: MSKOL_0797.

Further reactions:
- D-Glucose 1-phosphate <=> D-Glucose 6-phosphate (R08639, EC 5.4.2.2). Catalysed by phosphomannomutase / phosphoglucomutase: MSKOL_0304.
- D-Glucose 6-phosphate <=> 1D-myo-Inositol 3-phosphate (R07324, EC 5.5.1.4). Catalysed by myo-inositol-1-phosphate synthase: MSKOL_3440.
- 1D-myo-Inositol 3-phosphate => myo-Inositol. 1D-myo-Inositol 3-phosphate + H2O <=> myo-Inositol + Orthophosphate (R01187, EC 3.1.3.25). Catalysed by myo-inositol-1(or 4)-monophosphatase: MSKOL_2006.

Compounds on the reference map, across all species:
D-Glucose; D-Glucose 6-phosphate; D-Glucose 1-phosphate; myo-Inositol; Streptomycin; dTDP-4-dehydro-beta-L-rhamnose; 2,4,6/3,5-Pentahydroxycyclohexanone; dTDP-glucose; Streptidine 6-phosphate; Streptomycin 6-phosphate; 1-Amino-1-deoxy-scyllo-inositol; Dihydrostreptomycin 6-phosphate; 1-Amino-1-deoxy-scyllo-inositol 4-phosphate; 1-Guanidino-1-deoxy-scyllo-inositol 4-phosphate; 1D-1-Guanidino-3-amino-1,3-dideoxy-scyllo-inositol; dTDP-L-rhamnose; dTDP-L-dihydrostreptose; 1D-myo-Inositol 3-phosphate; 1-Guanidino-1-deoxy-scyllo-inositol; 1D-1-Guanidino-1-deoxy-3-dehydro-scyllo-inositol; O-(1->4)-alpha-L-Dihydrostreptosyl-streptidine 6-phosphate; NDP-N-methyl-L-glucosamine; N1-Amidinostreptamine 6-phosphate; dTDP-4-oxo-6-deoxy-D-glucose

Modules complete in this genome:
- dTDP-L-Rha biosynthesis, Glc-1P => dTDP-L-Rha (M00793)

Related pathways:
- Polyketide sugar unit biosynthesis
